Pathway: Folate biosynthesis - Methanothermobacter sp. EMTCatA1
KEGG pathway mete00790
Organism: Methanothermobacter sp. EMTCatA1 (Prokaryotes > Archaea > Methanobacteriota > Methanothermobacter)
The steps and any description are KEGG's general ones. This genome's genes are matched to them by orthology.
Class: Metabolism > Metabolism of cofactors and vitamins

Molybdenum cofactor biosynthesis, GTP => molybdenum cofactor (module M00880, complete in this genome)
Step 1: GTP => (8S)-3',8-Cyclo-7,8-dihydroguanosine 5'-triphosphate. GTP + S-Adenosyl-L-methionine + Reduced acceptor <=> (8S)-3',8-Cyclo-7,8-dihydroguanosine 5'-triphosphate + 5'-Deoxyadenosine + L-Methionine + Acceptor (R09394, EC 4.1.99.22). Catalysed by GTP 3',8-cyclase: moaA_3 (tca_01499).
Step 2: (8S)-3',8-Cyclo-7,8-dihydroguanosine 5'-triphosphate => Precursor Z. (8S)-3',8-Cyclo-7,8-dihydroguanosine 5'-triphosphate + H2O <=> Precursor Z + Diphosphate (R11372, EC 4.6.1.17). Catalysed by cyclic pyranopterin monophosphate synthase: moaC2 (tca_00776).
Step 3: Precursor Z => Molybdopterin. Precursor Z + 2 Thiocarboxy-[sulfur-carrier protein] <=> Molybdopterin + 2 Sulfur-carrier protein (R09395, EC 2.8.1.12). Catalysed by molybdopterin synthase catalytic subunit: moaE (tca_00133).
Step 4: Molybdopterin => Adenylated molybdopterin. ATP + Molybdopterin <=> Diphosphate + Adenylated molybdopterin (R09726, EC 2.7.7.75). Catalysed by molybdopterin adenylyltransferase: moaB (tca_01797).
Step 5: Adenylated molybdopterin => Molybdoenzyme molybdenum cofactor. Adenylated molybdopterin + Molybdate <=> Molybdoenzyme molybdenum cofactor + AMP + H2O (R09735, EC 2.10.1.1). Catalysed by molybdopterin molybdotransferase: moeA_1 (tca_00964), moeA_2 (tca_01323).

Further reactions
- 7,8-Dihydroneopterin => 6-(Hydroxymethyl)-7,8-dihydropterin. 7,8-Dihydroneopterin <=> Glycolaldehyde + 6-(Hydroxymethyl)-7,8-dihydropterin (R03504, EC 4.1.2.25). Catalysed by dihydroneopterin aldolase: tca_00992.
- 6-(Hydroxymethyl)-7,8-dihydropterin => 6-Hydroxymethyl-7,8-dihydropterin diphosphate. ATP + 6-(Hydroxymethyl)-7,8-dihydropterin <=> AMP + 6-Hydroxymethyl-7,8-dihydropterin diphosphate (R03503, EC 2.7.6.3). Catalysed by 2-amino-4-hydroxy-6-hydroxymethyldihydropteridine diphosphokinase: tca_01550.
- 7,8-Dihydroneopterin 3'-triphosphate => 6-Carboxy-5,6,7,8-tetrahydropterin. 7,8-Dihydroneopterin 3'-triphosphate + H2O <=> 6-Carboxy-5,6,7,8-tetrahydropterin + Acetaldehyde + Triphosphate (R09959, EC 4.1.2.50). Catalysed by 6-pyruvoyltetrahydropterin/6-carboxytetrahydropterin synthase: queD (tca_01185).
- 6-Carboxy-5,6,7,8-tetrahydropterin => 7-Carboxy-7-carbaguanine. 6-Carboxy-5,6,7,8-tetrahydropterin <=> 7-Carboxy-7-carbaguanine + Ammonia (R10002, EC 4.3.99.3). Catalysed by 7-carboxy-7-deazaguanine synthase: queE (tca_01184).
- 7-Carboxy-7-carbaguanine => 7-Cyano-7-carbaguanine. 2 ATP + Ammonia + 7-Carboxy-7-carbaguanine <=> 2 AMP + 2 Diphosphate + 7-Cyano-7-carbaguanine (R09978, EC 6.3.4.20). Catalysed by 7-cyano-7-deazaguanine synthase: queC (tca_01064).
- 7,8-Dihydroneopterin 3'-triphosphate => 6-Pyruvoyltetrahydropterin. 7,8-Dihydroneopterin 3'-triphosphate <=> 6-Pyruvoyltetrahydropterin + Triphosphate (R04286, EC 4.2.3.12). Catalysed by 6-pyruvoyltetrahydropterin/6-carboxytetrahydropterin synthase: queD.
- GTP => 7,8-Dihydroneopterin 2',3'-cyclic phosphate. GTP + H2O <=> 7,8-Dihydroneopterin 2',3'-cyclic phosphate + Formate + Diphosphate (R10348, EC 3.5.4.39). Catalysed by GTP cyclohydrolase IV: folE2 (tca_01153).
- 4-(beta-D-Ribofuranosyl)aniline 5'-phosphate + 6-Hydroxymethyl-7,8-dihydropterin diphosphate => N-[(7,8-Dihydropterin-6-yl)methyl]-4-(beta-D-ribofuranosyl)aniline 5'-phosphate. 6-Hydroxymethyl-7,8-dihydropterin diphosphate + 4-(beta-D-Ribofuranosyl)aniline 5'-phosphate <=> N-[(7,8-Dihydropterin-6-yl)methyl]-4-(beta-D-ribofuranosyl)aniline 5'-phosphate + Diphosphate (R10339, EC 2.5.1.105). Catalysed by 7,8-dihydropterin-6-yl-methyl-4-(beta-D-ribofuranosyl)aminobenzene 5'-phosphate synthase: tca_01058.
- Molybdoenzyme molybdenum cofactor => Guanylyl molybdenum cofactor. Molybdoenzyme molybdenum cofactor + GTP <=> Guanylyl molybdenum cofactor + Diphosphate (R11581, EC 2.7.7.77). Catalysed by molybdenum cofactor guanylyltransferase: mobA (tca_00127).
- 7,8-Dihydromethanopterin => 5,6,7,8-Tetrahydromethanopterin. 5,6,7,8-Tetrahydromethanopterin + Acceptor <=> 7,8-Dihydromethanopterin + Reduced acceptor (R10802, EC 1.5.99.15). Catalysed by dihydromethanopterin reductase (acceptor): tca_01333.
- 5-Phospho-alpha-D-ribose 1-diphosphate + 4-Hydroxybenzoate => 4-(beta-D-Ribofuranosyl)phenol 5'-phosphate. 5-Phospho-alpha-D-ribose 1-diphosphate + 4-Hydroxybenzoate <=> 4-(beta-D-Ribofuranosyl)phenol 5'-phosphate + CO2 + Diphosphate (R11102, EC 2.4.2.54). Catalysed by beta-ribofuranosylaminobenzene 5'-phosphate synthase: thrB_2 (tca_00797).

Modules complete in this genome
- Molybdenum cofactor biosynthesis, GTP => molybdenum cofactor (M00880)
